# Biosynthesis of amino acids - Gloeophyllum trabeum
KEGG pathway gtr01230
Organism: Gloeophyllum trabeum (Eukaryotes > Fungi > Basidiomycetes > Agaricomycetes)
Derived from the reference map by orthology, which does not show that the pathway is active here.
Class: Pathway map

This map presents a modular architecture of the biosynthesis pathways of twenty amino acids, which may be viewed as consisting of the core part and its extensions. The core part is the KEGG module for conversion of three-carbon compounds from glyceraldehyde-3P to pyruvate, together with the pathways around serine and glycine. This KEGG module is the most conserved one in the KEGG MODULE database and is found in almost all the completely sequenced genomes. The extensions are the pathways containing the reaction modules RM001, RM033, RM032, and RM002 for biosynthesis of branched-chain amino acids (left) and basic amino acids (bottom), and the pathways for biosynthesis of histidine and aromatic amino acids (top right). It is interesting to note that the so-called essential amino acids that cannot be synthesized in human and other organisms generally appear in these extensions. Furthermore, the bottom extension of basic amino acids appears to be most divergent containing multiple pathways for lysine biosynthesis and multiple gene sets for arginine biosynthesis.

Valine/isoleucine biosynthesis, pyruvate => valine / 2-oxobutanoate => isoleucine (module M00019, complete in this genome)
1. Pyruvate => (S)-2-Acetolactate. (S)-2-Acetolactate + CO2 <=> 2 Pyruvate (R00226, EC 2.2.1.6). Catalysed by acetolactate synthase I/II/III large subunit: GLOTRDRAFT_98657; acetolactate synthase I/III small subunit: GLOTRDRAFT_58508.
2. (S)-2-Acetolactate <=> 3-Hydroxy-3-methyl-2-oxobutanoic acid (R05071, EC 1.1.1.86). Catalysed by ketol-acid reductoisomerase: GLOTRDRAFT_101056.
3. 3-Hydroxy-3-methyl-2-oxobutanoic acid => (R)-2,3-Dihydroxy-3-methylbutanoate. (R)-2,3-Dihydroxy-3-methylbutanoate + NADP+ <=> 3-Hydroxy-3-methyl-2-oxobutanoic acid + NADPH + H+ (R04440, EC 1.1.1.86). Catalysed by ketol-acid reductoisomerase: GLOTRDRAFT_101056.
- Alternative to steps 2-3: (S)-2-Acetolactate => (R)-2,3-Dihydroxy-3-methylbutanoate. (R)-2,3-Dihydroxy-3-methylbutanoate + NADP+ <=> (S)-2-Acetolactate + NADPH + H+ (R04439, EC 1.1.1.86). Catalysed by ketol-acid reductoisomerase: GLOTRDRAFT_101056.
4. (R)-2,3-Dihydroxy-3-methylbutanoate => 3-Methyl-2-oxobutanoic acid. (R)-2,3-Dihydroxy-3-methylbutanoate <=> 3-Methyl-2-oxobutanoic acid + H2O (R04441, EC 4.2.1.9). Catalysed by dihydroxy-acid dehydratase: GLOTRDRAFT_106262, GLOTRDRAFT_110464.
5. 3-Methyl-2-oxobutanoic acid <=> L-Valine. L-Valine + 2-Oxoglutarate <=> 3-Methyl-2-oxobutanoic acid + L-Glutamate (R01214, EC 2.6.1.42). Catalysed by branched-chain amino acid aminotransferase: GLOTRDRAFT_68954, GLOTRDRAFT_69668.
6. New starting compound: 2-Oxobutanoate => (S)-2-Aceto-2-hydroxybutanoate. Pyruvate + 2-Oxobutanoate <=> (S)-2-Aceto-2-hydroxybutanoate + CO2 (R08648, EC 2.2.1.6). Catalysed by acetolactate synthase I/II/III large subunit: GLOTRDRAFT_98657; acetolactate synthase I/III small subunit: GLOTRDRAFT_58508.
7. (S)-2-Aceto-2-hydroxybutanoate <=> (R)-3-Hydroxy-3-methyl-2-oxopentanoate (R05069, EC 1.1.1.86). Catalysed by ketol-acid reductoisomerase: GLOTRDRAFT_101056.
8. (R)-3-Hydroxy-3-methyl-2-oxopentanoate => (R)-2,3-Dihydroxy-3-methylpentanoate. (R)-2,3-Dihydroxy-3-methylpentanoate + NADP+ <=> (R)-3-Hydroxy-3-methyl-2-oxopentanoate + NADPH + H+ (R05068, EC 1.1.1.86). Catalysed by ketol-acid reductoisomerase: GLOTRDRAFT_101056.
9. (R)-2,3-Dihydroxy-3-methylpentanoate => (S)-3-Methyl-2-oxopentanoic acid. (R)-2,3-Dihydroxy-3-methylpentanoate <=> (S)-3-Methyl-2-oxopentanoic acid + H2O (R05070, EC 4.2.1.9). Catalysed by dihydroxy-acid dehydratase: GLOTRDRAFT_106262, GLOTRDRAFT_110464.
10. (S)-3-Methyl-2-oxopentanoic acid <=> L-Isoleucine. L-Isoleucine + 2-Oxoglutarate <=> (S)-3-Methyl-2-oxopentanoic acid + L-Glutamate (R02199, EC 2.6.1.42). Catalysed by branched-chain amino acid aminotransferase: GLOTRDRAFT_68954, GLOTRDRAFT_69668.

Histidine biosynthesis, PRPP => histidine (module M00026, complete in this genome)
1. 5-Phospho-alpha-D-ribose 1-diphosphate => 1-(5-Phospho-D-ribosyl)-ATP. 1-(5-Phospho-D-ribosyl)-ATP + Diphosphate <=> ATP + 5-Phospho-alpha-D-ribose 1-diphosphate (R01071, EC 2.4.2.17). Catalysed by ATP phosphoribosyltransferase: GLOTRDRAFT_77673.
2. 1-(5-Phospho-D-ribosyl)-ATP => Phosphoribosyl-AMP. 1-(5-Phospho-D-ribosyl)-ATP + H2O <=> Phosphoribosyl-AMP + Diphosphate (R04035, EC 3.6.1.31). Catalysed by phosphoribosyl-ATP pyrophosphohydrolase / phosphoribosyl-AMP cyclohydrolase / histidinol dehydrogenase: GLOTRDRAFT_103469.
3. Phosphoribosyl-AMP => 5-(5-Phospho-D-ribosylaminoformimino)-1-(5-phosphoribosyl)-imidazole-4-carboxamide. Phosphoribosyl-AMP + H2O <=> 5-(5-Phospho-D-ribosylaminoformimino)-1-(5-phosphoribosyl)-imidazole-4-carboxamide (R04037, EC 3.5.4.19). Catalysed by phosphoribosyl-ATP pyrophosphohydrolase / phosphoribosyl-AMP cyclohydrolase / histidinol dehydrogenase: GLOTRDRAFT_103469.
4. 5-(5-Phospho-D-ribosylaminoformimino)-1-(5-phosphoribosyl)-imidazole-4-carboxamide <=> N-(5'-Phospho-D-1'-ribulosylformimino)-5-amino-1-(5''-phospho-D-ribosyl)-4-imidazolecarboxamide (R04640, EC 5.3.1.16). Catalysed by phosphoribosylformimino-5-aminoimidazole carboxamide ribotide isomerase: GLOTRDRAFT_125546.
5. N-(5'-Phospho-D-1'-ribulosylformimino)-5-amino-1-(5''-phospho-D-ribosyl)-4-imidazolecarboxamide => D-erythro-1-(Imidazol-4-yl)glycerol 3-phosphate. N-(5'-Phospho-D-1'-ribulosylformimino)-5-amino-1-(5''-phospho-D-ribosyl)-4-imidazolecarboxamide + L-Glutamine <=> D-erythro-1-(Imidazol-4-yl)glycerol 3-phosphate + 1-(5'-Phosphoribosyl)-5-amino-4-imidazolecarboxamide + L-Glutamate (R04558, EC 4.3.2.10). Catalysed by imidazole glycerol-phosphate synthase: GLOTRDRAFT_52855.
6. D-erythro-1-(Imidazol-4-yl)glycerol 3-phosphate => 3-(Imidazol-4-yl)-2-oxopropyl phosphate. D-erythro-1-(Imidazol-4-yl)glycerol 3-phosphate <=> 3-(Imidazol-4-yl)-2-oxopropyl phosphate + H2O (R03457, EC 4.2.1.19). Catalysed by imidazoleglycerol-phosphate dehydratase: GLOTRDRAFT_120130.
7. 3-(Imidazol-4-yl)-2-oxopropyl phosphate => L-Histidinol phosphate. L-Histidinol phosphate + 2-Oxoglutarate <=> 3-(Imidazol-4-yl)-2-oxopropyl phosphate + L-Glutamate (R03243, EC 2.6.1.9). Catalysed by histidinol-phosphate aminotransferase: GLOTRDRAFT_130934.
8. L-Histidinol phosphate => L-Histidinol. L-Histidinol phosphate + H2O <=> L-Histidinol + Orthophosphate (R03013, EC 3.1.3.15). Catalysed by histidinol-phosphatase (PHP family): GLOTRDRAFT_50692.
9. L-Histidinol => L-Histidinal. L-Histidinol + NAD+ <=> L-Histidinal + NADH + H+ (R03012, EC 1.1.1.23). Catalysed by phosphoribosyl-ATP pyrophosphohydrolase / phosphoribosyl-AMP cyclohydrolase / histidinol dehydrogenase: GLOTRDRAFT_103469.
10. L-Histidinal => L-Histidine. L-Histidinal + H2O + NAD+ <=> L-Histidine + NADH + H+ (R01163, EC 1.1.1.23). Catalysed by phosphoribosyl-ATP pyrophosphohydrolase / phosphoribosyl-AMP cyclohydrolase / histidinol dehydrogenase: GLOTRDRAFT_103469.

Shikimate pathway, phosphoenolpyruvate + erythrose-4P => chorismate (module M00022, complete in this genome)
1. Phosphoenolpyruvate + D-Erythrose 4-phosphate => 2-Dehydro-3-deoxy-D-arabino-heptonate 7-phosphate. Phosphoenolpyruvate + D-Erythrose 4-phosphate + H2O <=> 2-Dehydro-3-deoxy-D-arabino-heptonate 7-phosphate + Orthophosphate (R01826, EC 2.5.1.54). Catalysed by 3-deoxy-7-phosphoheptulonate synthase: GLOTRDRAFT_40881, GLOTRDRAFT_42575, GLOTRDRAFT_81794.
2. 2-Dehydro-3-deoxy-D-arabino-heptonate 7-phosphate => 3-Dehydroquinate. 2-Dehydro-3-deoxy-D-arabino-heptonate 7-phosphate <=> 3-Dehydroquinate + Orthophosphate (R03083, EC 4.2.3.4). Catalysed by pentafunctional AROM polypeptide: GLOTRDRAFT_117906.
3. 3-Dehydroquinate => 3-Dehydroshikimate. 3-Dehydroquinate <=> 3-Dehydroshikimate + H2O (R03084, EC 4.2.1.10). Catalysed by pentafunctional AROM polypeptide: GLOTRDRAFT_117906.
4. 3-Dehydroshikimate => Shikimate. Shikimate + NADP+ <=> 3-Dehydroshikimate + NADPH + H+ (R02413, EC 1.1.1.25). Catalysed by pentafunctional AROM polypeptide: GLOTRDRAFT_117906.
5. Shikimate => Shikimate 3-phosphate. ATP + Shikimate <=> ADP + Shikimate 3-phosphate (R02412, EC 2.7.1.71). Catalysed by pentafunctional AROM polypeptide: GLOTRDRAFT_117906.
6. Shikimate 3-phosphate => 5-O-(1-Carboxyvinyl)-3-phosphoshikimate. Phosphoenolpyruvate + Shikimate 3-phosphate <=> Orthophosphate + 5-O-(1-Carboxyvinyl)-3-phosphoshikimate (R03460, EC 2.5.1.19). Catalysed by pentafunctional AROM polypeptide: GLOTRDRAFT_117906.
7. 5-O-(1-Carboxyvinyl)-3-phosphoshikimate => Chorismate. 5-O-(1-Carboxyvinyl)-3-phosphoshikimate <=> Chorismate + Orthophosphate (R01714, EC 4.2.3.5). Catalysed by chorismate synthase: GLOTRDRAFT_69385.

Lysine biosynthesis, AAA pathway, 2-oxoglutarate => 2-aminoadipate => lysine (module M00030, complete in this genome)
1. 2-Oxoglutarate + Acetyl-CoA => (R)-2-Hydroxybutane-1,2,4-tricarboxylate. Acetyl-CoA + H2O + 2-Oxoglutarate <=> (R)-2-Hydroxybutane-1,2,4-tricarboxylate + CoA (R00271, EC 2.3.3.14). Catalysed by homocitrate synthase: GLOTRDRAFT_112070.
2. (R)-2-Hydroxybutane-1,2,4-tricarboxylate => (Z)-But-1-ene-1,2,4-tricarboxylate. (R)-2-Hydroxybutane-1,2,4-tricarboxylate <=> (Z)-But-1-ene-1,2,4-tricarboxylate + H2O (R03444, EC 4.2.1.-). Catalysed by homoaconitase: GLOTRDRAFT_109195.
3. (Z)-But-1-ene-1,2,4-tricarboxylate => Homoisocitrate. Homoisocitrate <=> (Z)-But-1-ene-1,2,4-tricarboxylate + H2O (R04371, EC 4.2.1.36). Catalysed by homoaconitate hydratase: GLOTRDRAFT_107515.
4. Homoisocitrate => 2-Oxoadipate. Homoisocitrate + NAD+ <=> 2-Oxoadipate + CO2 + NADH + H+ (R01934, EC 1.1.1.87). Catalysed by homoisocitrate dehydrogenase: GLOTRDRAFT_109763.
5. 2-Oxoadipate <=> L-2-Aminoadipate. L-2-Aminoadipate + 2-Oxoglutarate <=> 2-Oxoadipate + L-Glutamate (R01939, EC 2.6.1.39). Catalysed by aromatic amino acid aminotransferase I / 2-aminoadipate transaminase: GLOTRDRAFT_71756, GLOTRDRAFT_98301.
6. L-2-Aminoadipate => L-2-Aminoadipate adenylate. L-2-Aminoadipate + ATP <=> L-2-Aminoadipate adenylate + Diphosphate (R03098, EC 1.2.1.95). Catalysed by L-2-aminoadipate reductase: GLOTRDRAFT_78681.
7. L-2-Aminoadipate adenylate => alpha-Aminoadipoyl-S-acyl enzyme. L-2-Aminoadipate adenylate + Holo-Lys2 <=> alpha-Aminoadipoyl-S-acyl enzyme + AMP (R04863, EC 1.2.1.95). Catalysed by L-2-aminoadipate reductase: GLOTRDRAFT_78681.
8. alpha-Aminoadipoyl-S-acyl enzyme => L-2-Aminoadipate 6-semialdehyde. alpha-Aminoadipoyl-S-acyl enzyme + NADPH + H+ <=> L-2-Aminoadipate 6-semialdehyde + Holo-Lys2 + NADP+ (R04390, EC 1.2.1.95). Catalysed by L-2-aminoadipate reductase: GLOTRDRAFT_78681.
9. L-2-Aminoadipate 6-semialdehyde => N6-(L-1,3-Dicarboxypropyl)-L-lysine. N6-(L-1,3-Dicarboxypropyl)-L-lysine + NADP+ + H2O <=> L-Glutamate + L-2-Aminoadipate 6-semialdehyde + NADPH + H+ (R02315, EC 1.5.1.10). Catalysed by spermidine synthase / saccharopine dehydrogenase (NADP+, L-glutamate-forming): GLOTRDRAFT_139895.
10. N6-(L-1,3-Dicarboxypropyl)-L-lysine => L-Lysine. N6-(L-1,3-Dicarboxypropyl)-L-lysine + NAD+ + H2O <=> L-Lysine + 2-Oxoglutarate + NADH + H+ (R00715, EC 1.5.1.7). Catalysed by saccharopine dehydrogenase (NAD+, L-lysine forming): GLOTRDRAFT_68913.

Tryptophan biosynthesis, chorismate => tryptophan (module M00023, complete in this genome)
1. Chorismate => Anthranilate. Chorismate + Ammonia <=> Anthranilate + Pyruvate + H2O (R00985, EC 4.1.3.27). Catalysed by anthranilate synthase / indole-3-glycerol phosphate synthase: GLOTRDRAFT_59089; anthranilate synthase component I: GLOTRDRAFT_126926; anthranilate synthase / indole-3-glycerol phosphate synthase / phosphoribosylanthranilate isomerase: GLOTRDRAFT_76302. Alternatively: Chorismate + L-Glutamine <=> Anthranilate + Pyruvate + L-Glutamate (R00986, EC 4.1.3.27). Catalysed by anthranilate synthase / indole-3-glycerol phosphate synthase: GLOTRDRAFT_59089; anthranilate synthase component I: GLOTRDRAFT_126926; anthranilate synthase / indole-3-glycerol phosphate synthase / phosphoribosylanthranilate isomerase: GLOTRDRAFT_76302.
2. Anthranilate => N-(5-Phospho-D-ribosyl)anthranilate. N-(5-Phospho-D-ribosyl)anthranilate + Diphosphate <=> Anthranilate + 5-Phospho-alpha-D-ribose 1-diphosphate (R01073, EC 2.4.2.18). Catalysed by anthranilate phosphoribosyltransferase: GLOTRDRAFT_62271.
3. N-(5-Phospho-D-ribosyl)anthranilate <=> 1-(2-Carboxyphenylamino)-1-deoxy-D-ribulose 5-phosphate (R03509, EC 5.3.1.24). Catalysed by anthranilate synthase / indole-3-glycerol phosphate synthase / phosphoribosylanthranilate isomerase: GLOTRDRAFT_76302.
4. 1-(2-Carboxyphenylamino)-1-deoxy-D-ribulose 5-phosphate => Indoleglycerol phosphate. 1-(2-Carboxyphenylamino)-1-deoxy-D-ribulose 5-phosphate <=> Indoleglycerol phosphate + CO2 + H2O (R03508, EC 4.1.1.48). Catalysed by anthranilate synthase / indole-3-glycerol phosphate synthase: GLOTRDRAFT_59089; anthranilate synthase / indole-3-glycerol phosphate synthase / phosphoribosylanthranilate isomerase: GLOTRDRAFT_76302.
5. Indoleglycerol phosphate => L-Tryptophan. L-Serine + Indoleglycerol phosphate <=> L-Tryptophan + D-Glyceraldehyde 3-phosphate + H2O (R02722, EC 4.2.1.20). Catalysed by tryptophan synthase: GLOTRDRAFT_56488.

Glycolysis, core module involving three-carbon compounds (module M00002, complete in this genome)
1. Glycerone phosphate <=> D-Glyceraldehyde 3-phosphate. D-Glyceraldehyde 3-phosphate <=> Glycerone phosphate (R01015, EC 5.3.1.1). Catalysed by triosephosphate isomerase (TIM): GLOTRDRAFT_65992.
2. D-Glyceraldehyde 3-phosphate <=> 3-Phospho-D-glyceroyl phosphate. D-Glyceraldehyde 3-phosphate + Orthophosphate + NAD+ <=> 3-Phospho-D-glyceroyl phosphate + NADH + H+ (R01061, EC 1.2.1.12). Catalysed by glyceraldehyde 3-phosphate dehydrogenase (phosphorylating): GLOTRDRAFT_60667.
3. 3-Phospho-D-glyceroyl phosphate <=> 3-Phospho-D-glycerate. ATP + 3-Phospho-D-glycerate <=> ADP + 3-Phospho-D-glyceroyl phosphate (R01512, EC 2.7.2.3). Catalysed by phosphoglycerate kinase: GLOTRDRAFT_57581.
4. 3-Phospho-D-glycerate <=> 2-Phospho-D-glycerate. 2-Phospho-D-glycerate <=> 3-Phospho-D-glycerate (R01518, EC 5.4.2.11, 5.4.2.12). Catalysed by 2,3-bisphosphoglycerate-independent phosphoglycerate mutase: GLOTRDRAFT_67227; 2,3-bisphosphoglycerate-dependent phosphoglycerate mutase: GLOTRDRAFT_136770.
5. 2-Phospho-D-glycerate <=> Phosphoenolpyruvate. 2-Phospho-D-glycerate <=> Phosphoenolpyruvate + H2O (R00658, EC 4.2.1.11). Catalysed by enolase 1/2/3: GLOTRDRAFT_67587.
6. Phosphoenolpyruvate => Pyruvate. ATP + Pyruvate <=> ADP + Phosphoenolpyruvate (R00200, EC 2.7.1.40). Catalysed by pyruvate kinase: GLOTRDRAFT_113199.

Threonine biosynthesis, aspartate => homoserine => threonine (module M00018, complete in this genome)
1. L-Aspartate => 4-Phospho-L-aspartate. ATP + L-Aspartate <=> ADP + 4-Phospho-L-aspartate (R00480, EC 2.7.2.4). Catalysed by aspartate kinase: GLOTRDRAFT_63341.
2. 4-Phospho-L-aspartate => L-Aspartate 4-semialdehyde. L-Aspartate 4-semialdehyde + Orthophosphate + NADP+ <=> 4-Phospho-L-aspartate + NADPH + H+ (R02291, EC 1.2.1.11). Catalysed by aspartate-semialdehyde dehydrogenase: GLOTRDRAFT_135900.
3. L-Aspartate 4-semialdehyde => L-Homoserine. L-Homoserine + NAD+ <=> L-Aspartate 4-semialdehyde + NADH + H+ (R01773, EC 1.1.1.3). Catalysed by homoserine dehydrogenase: GLOTRDRAFT_117701. Alternatively: L-Homoserine + NADP+ <=> L-Aspartate 4-semialdehyde + NADPH + H+ (R01775, EC 1.1.1.3). Catalysed by homoserine dehydrogenase: GLOTRDRAFT_117701.
4. L-Homoserine => O-Phospho-L-homoserine. ATP + L-Homoserine <=> ADP + O-Phospho-L-homoserine (R01771, EC 2.7.1.39). Catalysed by homoserine kinase: GLOTRDRAFT_113508.
5. O-Phospho-L-homoserine => L-Threonine. O-Phospho-L-homoserine + H2O <=> L-Threonine + Orthophosphate (R01466, EC 4.2.3.1). Catalysed by threonine synthase: GLOTRDRAFT_65450.

Pentose phosphate pathway, non-oxidative phase, fructose-6P => ribose-5P (module M00007, complete in this genome)
1. D-Fructose 6-phosphate + D-Glyceraldehyde 3-phosphate <=> D-Erythrose 4-phosphate + D-Xylulose 5-phosphate (R01067, EC 2.2.1.1). Catalysed by transketolase: GLOTRDRAFT_36496, GLOTRDRAFT_37443.
2. D-Erythrose 4-phosphate + D-Fructose 6-phosphate <=> Sedoheptulose 7-phosphate + D-Glyceraldehyde 3-phosphate. Sedoheptulose 7-phosphate + D-Glyceraldehyde 3-phosphate <=> D-Erythrose 4-phosphate + D-Fructose 6-phosphate (R08575, EC 2.2.1.2). Catalysed by transaldolase: GLOTRDRAFT_122136, GLOTRDRAFT_42946, GLOTRDRAFT_81419.
3. Sedoheptulose 7-phosphate + D-Glyceraldehyde 3-phosphate <=> D-Ribose 5-phosphate + D-Xylulose 5-phosphate (R01641, EC 2.2.1.1). Catalysed by transketolase: GLOTRDRAFT_36496, GLOTRDRAFT_37443.
4. D-Xylulose 5-phosphate <=> D-Ribulose 5-phosphate. D-Ribulose 5-phosphate <=> D-Xylulose 5-phosphate (R01529, EC 5.1.3.1). Catalysed by ribulose-phosphate 3-epimerase: GLOTRDRAFT_52927.
5. D-Ribulose 5-phosphate <=> D-Ribose 5-phosphate. D-Ribose 5-phosphate <=> D-Ribulose 5-phosphate (R01056, EC 5.3.1.6). Catalysed by ribose 5-phosphate isomerase A: GLOTRDRAFT_48681.

Citrate cycle, first carbon oxidation, oxaloacetate => 2-oxoglutarate (module M00010, complete in this genome)
1. Oxaloacetate + Acetyl-CoA => Citrate. Citrate + CoA <=> Acetyl-CoA + H2O + Oxaloacetate (R00351, EC 2.3.3.1). Catalysed by citrate synthase: GLOTRDRAFT_100546, GLOTRDRAFT_79994.
2. Citrate => Isocitrate. Citrate <=> cis-Aconitate + H2O (R01325, EC 4.2.1.3). Catalysed by aconitate hydratase: GLOTRDRAFT_99959. Then: Isocitrate <=> cis-Aconitate + H2O (R01900, EC 4.2.1.3). Catalysed by aconitate hydratase: GLOTRDRAFT_99959. Alternatively: Citrate <=> Isocitrate (R01324, EC 4.2.1.3). Catalysed by aconitate hydratase: GLOTRDRAFT_99959.
3. Isocitrate => 2-Oxoglutarate. Isocitrate + NADP+ <=> Oxalosuccinate + NADPH + H+ (R01899, EC 1.1.1.42). Catalysed by isocitrate dehydrogenase: GLOTRDRAFT_132578. Then: Oxalosuccinate <=> 2-Oxoglutarate + CO2 (R00268, EC 1.1.1.42). Catalysed by isocitrate dehydrogenase: GLOTRDRAFT_132578. Alternatively: Isocitrate + NADP+ <=> 2-Oxoglutarate + CO2 + NADPH + H+ (R00267, EC 1.1.1.42). Catalysed by isocitrate dehydrogenase: GLOTRDRAFT_132578. Alternatively: Isocitrate + NAD+ <=> 2-Oxoglutarate + CO2 + NADH + H+ (R00709, EC 1.1.1.41). Catalysed by isocitrate dehydrogenase (NAD+): GLOTRDRAFT_103465, GLOTRDRAFT_55414.

Tyrosine biosynthesis, chorismate => HPP => tyrosine (module M00025, complete in this genome)
1. Chorismate <=> Prephenate (R01715, EC 5.4.99.5). Catalysed by chorismate mutase: GLOTRDRAFT_141627, GLOTRDRAFT_141646, GLOTRDRAFT_42764.
2. Prephenate => 3-(4-Hydroxyphenyl)pyruvate. Prephenate + NADP+ <=> 3-(4-Hydroxyphenyl)pyruvate + CO2 + NADPH + H+ (R01730, EC 1.3.1.13). Catalysed by prephenate dehydrogenase (NADP+): GLOTRDRAFT_75626.
3. 3-(4-Hydroxyphenyl)pyruvate => L-Tyrosine. L-Tyrosine + 2-Oxoglutarate <=> 3-(4-Hydroxyphenyl)pyruvate + L-Glutamate (R00734, EC 2.6.1.1, 2.6.1.5, 2.6.1.57, 2.6.1.9). Catalysed by histidinol-phosphate aminotransferase: GLOTRDRAFT_130934; aromatic amino acid aminotransferase I / 2-aminoadipate transaminase: GLOTRDRAFT_71756, GLOTRDRAFT_98301; aspartate aminotransferase, cytoplasmic: GLOTRDRAFT_72380; aspartate aminotransferase, mitochondrial: GLOTRDRAFT_53242.

Proline biosynthesis, glutamate => proline (module M00015, complete in this genome)
1. L-Glutamate => L-Glutamyl 5-phosphate. ATP + L-Glutamate <=> ADP + L-Glutamyl 5-phosphate (R00239, EC 2.7.2.11). Catalysed by glutamate 5-kinase: GLOTRDRAFT_118281.
2. L-Glutamyl 5-phosphate => L-Glutamate 5-semialdehyde. L-Glutamate 5-semialdehyde + Orthophosphate + NADP+ <=> L-Glutamyl 5-phosphate + NADPH + H+ (R03313, EC 1.2.1.41). Catalysed by glutamate-5-semialdehyde dehydrogenase: GLOTRDRAFT_39606.
3. L-Glutamate 5-semialdehyde => (S)-1-Pyrroline-5-carboxylate. L-Glutamate 5-semialdehyde <=> (S)-1-Pyrroline-5-carboxylate + H2O (R03314). Non-enzymatic.
4. (S)-1-Pyrroline-5-carboxylate => L-Proline. L-Proline + NADP+ <=> (S)-1-Pyrroline-5-carboxylate + NADPH + H+ (R01251, EC 1.5.1.2). Catalysed by pyrroline-5-carboxylate reductase: GLOTRDRAFT_72318.

Arginine biosynthesis, ornithine => arginine (module M00844, complete in this genome)
1. Carbamoyl phosphate + L-Ornithine => L-Citrulline. Carbamoyl phosphate + L-Ornithine <=> Orthophosphate + L-Citrulline (R01398, EC 2.1.3.3). Catalysed by ornithine carbamoyltransferase: GLOTRDRAFT_140083.
2. L-Citrulline + L-Aspartate => N-(L-Arginino)succinate. ATP + L-Citrulline + L-Aspartate <=> AMP + Diphosphate + N-(L-Arginino)succinate (R01954, EC 6.3.4.5). Catalysed by argininosuccinate synthase: GLOTRDRAFT_110912.
3. N-(L-Arginino)succinate => L-Arginine + Fumarate. N-(L-Arginino)succinate <=> Fumarate + L-Arginine (R01086, EC 4.3.2.1). Catalysed by argininosuccinate lyase: GLOTRDRAFT_72390.

Cysteine biosynthesis, homocysteine + serine => cysteine (module M00338, complete in this genome)
1. L-Serine + L-Homocysteine => L-Cystathionine. L-Serine + L-Homocysteine <=> L-Cystathionine + H2O (R01290, EC 4.2.1.22). Catalysed by cystathionine beta-synthase: GLOTRDRAFT_128442.
2. L-Cystathionine => L-Cysteine. L-Cystathionine + H2O <=> L-Cysteine + Ammonia + 2-Oxobutanoate (R01001, EC 4.4.1.1). Catalysed by cystathionine gamma-lyase: GLOTRDRAFT_141532.

Methionine biosynthesis, aspartate => homoserine => methionine (module M00017, partly present)
1. L-Aspartate => 4-Phospho-L-aspartate. Reaction R00480 (GLOTRDRAFT_63341), as in step 1 of module M00018.
2. 4-Phospho-L-aspartate => L-Aspartate 4-semialdehyde. Reaction R02291 (GLOTRDRAFT_135900), as in step 2 of module M00018.
3. L-Aspartate 4-semialdehyde => L-Homoserine. Reaction R01773 (GLOTRDRAFT_117701), as in step 3 of module M00018. Alternatively: Reaction R01775 (GLOTRDRAFT_117701), as in step 3 of module M00018.
4. L-Homoserine => O-Succinyl-L-homoserine. Succinyl-CoA + L-Homoserine <=> CoA + O-Succinyl-L-homoserine (R01777, EC 2.3.1.46). Catalysed by homoserine O-acetyltransferase/O-succinyltransferase: GLOTRDRAFT_69610.
5. O-Succinyl-L-homoserine => L-Cystathionine. O-Succinyl-L-homoserine + L-Cysteine <=> L-Cystathionine + Succinate (R03260, EC 2.5.1.48). Catalysed by cystathionine gamma-synthase: GLOTRDRAFT_65239, GLOTRDRAFT_70613.
6. From the product of step 3: L-Homoserine => O-Phospho-L-homoserine. Reaction R01771 (GLOTRDRAFT_113508), as in step 4 of module M00018.
7. O-Phospho-L-homoserine => L-Cystathionine. Reaction R13363. No gene is listed for this step.
8. L-Cystathionine => L-Homocysteine. Reaction R01286. No gene is listed for this step.
9. L-Homocysteine => L-Methionine. 5-Methyltetrahydropteroyltri-L-glutamate + L-Homocysteine <=> Tetrahydropteroyltri-L-glutamate + L-Methionine (R04405, EC 2.1.1.14). Catalysed by 5-methyltetrahydropteroyltriglutamate--homocysteine methyltransferase: GLOTRDRAFT_55485.

Ornithine biosynthesis, glutamate => ornithine (module M00028, partly present)
1. L-Glutamate => N-Acetyl-L-glutamate. Acetyl-CoA + L-Glutamate <=> CoA + N-Acetyl-L-glutamate (R00259, EC 2.3.1.1). Catalysed by amino-acid N-acetyltransferase: GLOTRDRAFT_113129; glutamate N-acetyltransferase / amino-acid N-acetyltransferase: GLOTRDRAFT_138320.
2. N-Acetyl-L-glutamate => N-Acetyl-L-glutamate 5-phosphate. Reaction R02649. No gene is listed for this step.
3. N-Acetyl-L-glutamate 5-phosphate => N-Acetyl-L-glutamate 5-semialdehyde. Reaction R03443. No gene is listed for this step.
4. N-Acetyl-L-glutamate 5-semialdehyde => N-Acetylornithine. N-Acetylornithine + 2-Oxoglutarate <=> N-Acetyl-L-glutamate 5-semialdehyde + L-Glutamate (R02283, EC 2.6.1.11). Catalysed by acetylornithine aminotransferase: GLOTRDRAFT_55702.
5. N-Acetylornithine => L-Ornithine. N-Acetylornithine + L-Glutamate <=> L-Ornithine + N-Acetyl-L-glutamate (R02282, EC 2.3.1.35). Catalysed by glutamate N-acetyltransferase / amino-acid N-acetyltransferase: GLOTRDRAFT_138320.

Serine biosynthesis, glycerate-3P => serine (module M00020, partly present)
1. 3-Phospho-D-glycerate <=> 3-Phosphonooxypyruvate. 3-Phospho-D-glycerate + NAD+ <=> 3-Phosphonooxypyruvate + NADH + H+ (R01513, EC 1.1.1.95). Catalysed by D-3-phosphoglycerate dehydrogenase / 2-oxoglutarate reductase: GLOTRDRAFT_29887.
2. 3-Phosphonooxypyruvate <=> O-Phospho-L-serine. O-Phospho-L-serine + 2-Oxoglutarate <=> 3-Phosphonooxypyruvate + L-Glutamate (R04173, EC 2.6.1.52). Catalysed by phosphoserine aminotransferase: GLOTRDRAFT_72333.
3. O-Phospho-L-serine => L-Serine. Reaction R00582. No gene is listed for this step.

Formaldehyde assimilation, ribulose monophosphate pathway (module M00345, partly present)
1. D-Ribulose 5-phosphate + Formaldehyde <=> D-arabino-Hex-3-ulose 6-phosphate. Reaction R05338. No gene is listed for this step.
2. D-arabino-Hex-3-ulose 6-phosphate <=> D-Fructose 6-phosphate. Reaction R05339. No gene is listed for this step.
3. D-Fructose 6-phosphate <=> D-Fructose 1,6-bisphosphate. ATP + D-Fructose 6-phosphate <=> ADP + D-Fructose 1,6-bisphosphate (R00756, EC 2.7.1.11). Catalysed by 6-phosphofructokinase 1: GLOTRDRAFT_77972.
4. D-Fructose 1,6-bisphosphate <=> D-Glyceraldehyde 3-phosphate. D-Fructose 1,6-bisphosphate <=> Glycerone phosphate + D-Glyceraldehyde 3-phosphate (R01068, EC 4.1.2.13). Catalysed by fructose-bisphosphate aldolase, class I: GLOTRDRAFT_117013, GLOTRDRAFT_129944; fructose-bisphosphate aldolase, class II: GLOTRDRAFT_64962, GLOTRDRAFT_82465.

Further reactions
- L-Threonine => 2-Oxobutanoate. L-Threonine <=> 2-Oxobutanoate + Ammonia (R00996, EC 4.3.1.19). Catalysed by threonine dehydratase: GLOTRDRAFT_115245; L-serine/L-threonine ammonia-lyase: GLOTRDRAFT_35747.
- L-Methionine => S-Adenosyl-L-methionine. Orthophosphate + Diphosphate + S-Adenosyl-L-methionine <=> ATP + L-Methionine + H2O (R00177, EC 2.5.1.6). Catalysed by S-adenosylmethionine synthetase: GLOTRDRAFT_56521, GLOTRDRAFT_80334.
- L-Arginine => L-Ornithine + Urea. L-Arginine + H2O <=> L-Ornithine + Urea (R00551, EC 3.5.3.1). Catalysed by arginase: GLOTRDRAFT_56391.
- D-erythro-3-Methylmalate => 2-Oxobutanoate. 2-Oxobutanoate + CO2 + NADH + H+ <=> D-erythro-3-Methylmalate + NAD+ (R00994, EC 1.1.1.85). Catalysed by 3-isopropylmalate dehydrogenase: GLOTRDRAFT_54850.
- Phenylpyruvate => L-Phenylalanine. L-Phenylalanine + 2-Oxoglutarate <=> Phenylpyruvate + L-Glutamate (R00694, EC 2.6.1.1, 2.6.1.5, 2.6.1.57, 2.6.1.9). Catalysed by histidinol-phosphate aminotransferase: GLOTRDRAFT_130934; aromatic amino acid aminotransferase I / 2-aminoadipate transaminase: GLOTRDRAFT_71756, GLOTRDRAFT_98301; aspartate aminotransferase, cytoplasmic: GLOTRDRAFT_72380; aspartate aminotransferase, mitochondrial: GLOTRDRAFT_53242.
- O-Acetyl-L-serine + Hydrogen sulfide => L-Cysteine. O-Acetyl-L-serine + Hydrogen sulfide <=> L-Cysteine + Acetate (R00897, EC 2.5.1.47). Catalysed by cysteine synthase: GLOTRDRAFT_73413, GLOTRDRAFT_73723; O-acetylhomoserine/O-acetylserine sulfhydrylase: GLOTRDRAFT_117303.
- D-Ribose 5-phosphate => 5-Phospho-alpha-D-ribose 1-diphosphate. ATP + D-Ribose 5-phosphate <=> AMP + 5-Phospho-alpha-D-ribose 1-diphosphate (R01049, EC 2.7.6.1). Catalysed by ribose-phosphate pyrophosphokinase: GLOTRDRAFT_109052, GLOTRDRAFT_82130.
- Pyruvate => Oxaloacetate. ATP + Pyruvate + HCO3- <=> ADP + Orthophosphate + Oxaloacetate (R00344, EC 6.4.1.1). Catalysed by pyruvate carboxylase: GLOTRDRAFT_75067.
- 3-Methyl-2-oxobutanoic acid => alpha-Isopropylmalate. alpha-Isopropylmalate + CoA <=> Acetyl-CoA + 3-Methyl-2-oxobutanoic acid + H2O (R01213, EC 2.3.3.13). Catalysed by 2-isopropylmalate synthase: GLOTRDRAFT_56330.
- alpha-Isopropylmalate => (2R,3S)-3-Isopropylmalate. (2R,3S)-3-Isopropylmalate <=> alpha-Isopropylmalate (R10170, EC 4.2.1.33). Catalysed by 3-isopropylmalate dehydratase: GLOTRDRAFT_136258.
- (2R,3S)-3-Isopropylmalate => 4-Methyl-2-oxopentanoate. (2R,3S)-3-Isopropylmalate + NAD+ <=> 4-Methyl-2-oxopentanoate + CO2 + NADH + H+ (R10052, EC 1.1.1.85). Catalysed by 3-isopropylmalate dehydrogenase: GLOTRDRAFT_54850.
- L-Aspartate <=> Oxaloacetate. L-Aspartate + 2-Oxoglutarate <=> Oxaloacetate + L-Glutamate (R00355, EC 2.6.1.1). Catalysed by aspartate aminotransferase, cytoplasmic: GLOTRDRAFT_72380; aspartate aminotransferase, mitochondrial: GLOTRDRAFT_53242.
- L-Aspartate => L-Asparagine. ATP + L-Aspartate + L-Glutamine + H2O <=> AMP + Diphosphate + L-Asparagine + L-Glutamate (R00578, EC 6.3.5.4). Catalysed by asparagine synthase (glutamine-hydrolysing): GLOTRDRAFT_136975.
- L-Glutamate => L-Glutamine. ATP + L-Glutamate + Ammonia <=> ADP + Orthophosphate + L-Glutamine (R00253, EC 6.3.1.2). Catalysed by glutamine synthetase: GLOTRDRAFT_114139, GLOTRDRAFT_114745.
- L-Threonine <=> Glycine. L-Threonine <=> Glycine + Acetaldehyde (R00751, EC 4.1.2.48). Catalysed by threonine aldolase: GLOTRDRAFT_32903.
- Glycine <=> L-Serine. 5,10-Methylenetetrahydrofolate + Glycine + H2O <=> Tetrahydrofolate + L-Serine (R00945, EC 2.1.2.1). Catalysed by glycine hydroxymethyltransferase: GLOTRDRAFT_78652.
- L-Serine => Pyruvate. L-Serine <=> Pyruvate + Ammonia (R00220, EC 4.3.1.17, 4.3.1.19). Catalysed by threonine dehydratase: GLOTRDRAFT_115245; L-serine/L-threonine ammonia-lyase: GLOTRDRAFT_35747.
- L-2-Aminoadipate => L-2-Aminoadipate 6-semialdehyde. L-2-Aminoadipate 6-semialdehyde + NADP+ + AMP + Diphosphate <=> L-2-Aminoadipate + NADPH + H+ + ATP (R11679, EC 1.2.1.95). Catalysed by L-2-aminoadipate reductase: GLOTRDRAFT_78681.
- 2-Oxoglutarate <=> L-Glutamate. L-Alanine + 2-Oxoglutarate <=> Pyruvate + L-Glutamate (R00258, EC 2.6.1.2). Catalysed by alanine transaminase: GLOTRDRAFT_101389.
- (S)-1-Pyrroline-5-carboxylate => L-Proline. L-Proline + NAD+ <=> (S)-1-Pyrroline-5-carboxylate + NADH + H+ (R01248, EC 1.5.1.2). Catalysed by pyrroline-5-carboxylate reductase: GLOTRDRAFT_72318.
- O-Phospho-L-serine => L-Cysteine. O-Phospho-L-serine + Hydrogen sulfide <=> L-Cysteine + Orthophosphate (R07274, EC 2.5.1.47). Catalysed by cysteine synthase: GLOTRDRAFT_73413, GLOTRDRAFT_73723.
- L-Histidinol => L-Histidine. L-Histidinol + 2 NAD+ + H2O <=> L-Histidine + 2 NADH + 2 H+ (R01158, EC 1.1.1.23). Catalysed by phosphoribosyl-ATP pyrophosphohydrolase / phosphoribosyl-AMP cyclohydrolase / histidinol dehydrogenase: GLOTRDRAFT_103469.
- L-Leucine <=> 4-Methyl-2-oxopentanoate. L-Leucine + 2-Oxoglutarate <=> 4-Methyl-2-oxopentanoate + L-Glutamate (R01090, EC 2.6.1.42). Catalysed by branched-chain amino acid aminotransferase: GLOTRDRAFT_68954, GLOTRDRAFT_69668.

Other genes on the map
- GLOTRDRAFT_137109: NADPH-dependent glutamate synthase [K00264; EC 1.4.1.14]

Modules complete in this genome
- Valine/isoleucine biosynthesis, pyruvate => valine / 2-oxobutanoate => isoleucine (M00019)
- Shikimate pathway, phosphoenolpyruvate + erythrose-4P => chorismate (M00022)
- Tryptophan biosynthesis, chorismate => tryptophan (M00023)
- Tyrosine biosynthesis, chorismate => HPP => tyrosine (M00025)
- Histidine biosynthesis, PRPP => histidine (M00026)
- Lysine biosynthesis, AAA pathway, 2-oxoglutarate => 2-aminoadipate => lysine (M00030)
- Cysteine biosynthesis, homocysteine + serine => cysteine (M00338)
- Citrate cycle, first carbon oxidation, oxaloacetate => 2-oxoglutarate (M00010)
- Glycolysis, core module involving three-carbon compounds (M00002)
- PRPP biosynthesis, ribose-5P => PRPP (M00005)
- Lysine biosynthesis, 2-oxoglutarate => 2-oxoadipate (M00433)
- Pentose phosphate pathway, non-oxidative phase, fructose-6P => ribose-5P (M00007)
- Proline biosynthesis, glutamate => proline (M00015)
- Threonine biosynthesis, aspartate => homoserine => threonine (M00018)
- Isoleucine biosynthesis, threonine => 2-oxobutanoate => isoleucine (M00570)
- Leucine biosynthesis, 2-oxoisovalerate => 2-oxoisocaproate (M00432)
- Arginine biosynthesis, ornithine => arginine (M00844)
